One subsystem of alpha_day_rs (Subasree514/Flux_Simulations), a genome-scale metabolic model of an organism or community that the file does not name: 15 reactions.

- 2 Hydroxyl Radical + Deoxyguanosine → H2O + 8-Hydroxydeoxyguanosine in the cytoplasm. dgsn:oh_rad, no gene assigned.
- 2 Hydroxyl Radical + CTP → H2O + 5-hydroxycytidine triphosphate in the cytoplasm. ctp:oh_rad, no gene assigned.
- 2 Hydroxyl Radical + Deoxyadenosine Triphosphate → H2O + 2-hydroxy-2-deoxyadenosine 5-triphosphate in the cytoplasm. datp:oh_rad, no gene assigned.
- 2 Hydroxyl Radical + dGTP → H2O + 7,8-dihydro-8-oxo-2′-dGTP in the cytoplasm. dgtp:oh_rad, no gene assigned.
- GTP + 2 Hydroxyl Radical → H2O + 7,8-dihydro-8-oxoguanosine 5-triphosphate in the cytoplasm. gtp:oh_rad, no gene assigned.
- GMP + Hydroxyl Radical ⇌ Guanosine 5-monophosphate OH-adduct in the cytoplasm. gmp:oh_rad, no gene assigned.
- 6-Methyluracil + Hydroxyl Radical → 6-Methyluracil-5-OH-adduct in the cytoplasm. 6-Methyluracil:oh, no gene assigned.
- SUPER-OXIDE + Adenine cation radical → OXYGEN-MOLECULE + Adenine in the cytoplasm. adenine radical cation:superoxide, no gene assigned.
- 2 Hydroxyl Radical + Adenine → H2O + IsoGuanine in the cytoplasm. ade:oh_rad, no gene assigned.
- Hydroxyl Radical + Adenine ⇌ Adenine OH-adduct in the cytoplasm. RS_166, no gene assigned.
- 2 Hydroxyl Radical + 2-Deoxyadenosine → H2O + 2-Hydroxydeoxyadenosine in the cytoplasm. dad 2:oh rad, no gene assigned.
- Hydroxyl Radical + Guanine → Guanine adduct in the cytoplasm. guanine adduct formation, no gene assigned.
- 2 Hydrogen radical + Thymine → 5,6-Dihydrothymine in the cytoplasm. 5,6-Dihydrothymine  formation, no gene assigned.
- 2 Hydrogen radical + Cytosine → 5,6-Dihydrocytosine in the cytoplasm. 5,6-dihydrocytosine formation, no gene assigned.
- H2O + 5,6-Dihydrocytosine → Ammonia + 5,6-Dihydrouracil in the cytoplasm. 5,6-Dihydrouracil formation, no gene assigned.

Subsystem: DNA damage